One subsystem of 1218108.3 (emmamglass/ProbioticsAndWomensHealth), a genome-scale metabolic model of Empedobacter brevis NBRC 14943 = ATCC 43319: 4 reactions and 6 genes.
The model file names no subsystems; reactions are grouped by the subsystem or pathway that their identifiers have in BiGG, VMH, KEGG or MetaCyc, so a group may be only a fragment of its pathway.
Identifiers like ebv:F0358_00755 are KEGG genes, often of other species, which seem to stand in for this genome's matching genes.

1. Glutamate Racemase, EC 5.1.1.3
   L-Glutamate <=> D-Glutamate  (cytosol)
   Genes: ebv:F0358_00755 or ebv:F0358_12145

2. UDP-N-acetylmuramoyl-L-alanine:D-glutamate ligase(ADP-forming), EC 6.3.2.9
   UDP-N-acetylmuramoyl-L-alanine + ATP + D-Glutamate => UDP-N-acetylmuramoyl-L-alanyl-D-glutamate + ADP + Phosphate + H+  (cytosol)
   Genes: ebv:F0358_07525

3. UDP-N-acetylmuramate:L-alanine ligase (ADP-forming), EC 6.3.2.8
   ATP + L-Alanine + UDP-MurNAc => UDP-N-acetylmuramoyl-L-alanine + ADP + Phosphate + H+  (cytosol)
   Genes: ebv:F0358_07540 or sul:SYO3AOP1_1214

4. D-Glutamine amidohydrolase, EC 3.5.1.2, 3.5.1.35, 3.5.1.38
   D-Glutamine + H2O => NH3 + D-Glutamate  (cytosol)
   Genes: ebv:F0358_03355

Subsystem: D-Glutamine and D-glutamate metabolism